Roseobacter-litoralis-strain-B14 (27410/27410-2020-group-project-group11_-roseobacter): Cofactor and Prosthetic Group Biosynthesis
Organism: Roseobacter litoralis
141 reactions and 117 genes.
The model file names no subsystems; reactions are grouped by the subsystem or pathway that their identifiers have in BiGG, VMH, KEGG or MetaCyc, so a group may be only a fragment of its pathway.

- Apoprotein + CoA → Acyl carrier protein + H+ + Adenosine 3',5'-bisphosphate in the cytosol. Acyl-carrier protein synthase (EC 2.7.8.7), encoded by WP_187429077.1.
- Chorismate + L-Glutamine → 4-amino-4-deoxychorismate + L-Glutamate in the cytosol. 4-amino-4-deoxychorismate synthase (EC 2.6.1.85), encoded by WP_187429293.1 or WP_187429924.1.
- 4-amino-4-deoxychorismate → 4-Aminobenzoate + H+ + Pyruvate in the cytosol. 4-aminobenzoate synthase (EC 4.1.3.38), encoded by WP_187429277.1 or WP_187429293.1.
- 4-Aminobenzoate + 6-hydroxymethyl-dihydropterin pyrophosphate → Dihydropteroate + Diphosphate in the cytosol. Dihydropteroate synthase (EC 2.5.1.15), encoded by WP_187431163.1.
- ATP + Dihydropteroate + L-Glutamate → ADP + 7,8-Dihydrofolate + H+ + Phosphate in the cytosol. Dihydrofolate synthase (EC 6.3.2.17), encoded by WP_187429318.1 or WP_187431163.1.
- 7,8-Dihydrofolate + H+ + NADPH ⇌ NADP+ + 5,6,7,8-Tetrahydrofolate in the cytosol. Dihydrofolate reductase (EC 1.5.1.3), no gene assigned.
- Glyceraldehyde 3-phosphate + H+ + Pyruvate → CO2 + 1-deoxy-D-xylulose 5-phosphate in the cytosol. 1-deoxy-D-xylulose 5-phosphate synthase (EC 2.2.1.7), encoded by WP_187429132.1 or WP_187429536.1.
- 1-deoxy-D-xylulose 5-phosphate + H+ + NADPH → 2-C-methyl-D-erythritol 4-phosphate + NADP+ in the cytosol. 1-deoxy-D-xylulose reductoisomerase (EC 1.1.1.267), encoded by WP_187430056.1.
- 2-C-methyl-D-erythritol 4-phosphate + CTP + H+ → 4-(cytidine 5'-diphospho)-2-C-methyl-D-erythritol + Diphosphate in the cytosol. 2-C-methyl-D-erythritol 4-phosphate cytidylyltransferase (EC 2.7.7.60), encoded by WP_187431873.1.
- 4-(cytidine 5'-diphospho)-2-C-methyl-D-erythritol + ATP → 2-phospho-4-(cytidine 5'-diphospho)-2-C-methyl-D-erythritol + ADP + H+ in the cytosol. 4-(cytidine 5'-diphospho)-2-C-methyl-D-erythritol kinase (EC 2.7.1.148), encoded by WP_187432159.1.
- 2-phospho-4-(cytidine 5'-diphospho)-2-C-methyl-D-erythritol → 2-C-methyl-D-erythritol 2,4-cyclodiphosphate + CMP in the cytosol. 2-C-methyl-D-erythritol 2,4-cyclodiphosphate synthase (EC 4.6.1.12), encoded by WP_187431874.1.
- 2-C-methyl-D-erythritol 2,4-cyclodiphosphate + NADH → 1-hydroxy-2-methyl-2-(E)-butenyl 4-diphosphate + H2O + NAD+ in the cytosol. 2C-methyl-D-erythritol 2,4 cyclodiphosphate dehydratase, encoded by WP_187431607.1.
- H+ + 1-hydroxy-2-methyl-2-(E)-butenyl 4-diphosphate + NADH → Dimethylallyl diphosphate + H2O + NAD+ in the cytosol. 1-hydroxy-2-methyl-2-(E)-butenyl 4-diphosphate reductase (dmpp) (EC 1.17.1.2), encoded by WP_187429070.1 or WP_187429415.1.
- Dimethylallyl diphosphate + Isopentenyl diphosphate → Geranyl diphosphate + Diphosphate in the cytosol. Dimethylallyltranstransferase (EC 2.5.1.1), encoded by WP_187429133.1 or WP_187429528.1 or WP_187432160.1.
- Geranyl diphosphate + Isopentenyl diphosphate → Farnesyl diphosphate + Diphosphate in the cytosol. Geranyltranstransferase (EC 2.5.1.10), encoded by WP_187428142.1 or WP_187429133.1 or WP_187429528.1 or WP_187432160.1.
- Farnesyl diphosphate + H2O + Protoheme → Heme O + Diphosphate in the cytosol. Heme O synthase (EC 2.5.1.-), encoded by WP_187429962.1.
- Farnesyl diphosphate + 5 Isopentenyl diphosphate → All-trans-Octaprenyl diphosphate + 5 Diphosphate in the cytosol. Octaprenyl pyrophosphate synthase (EC 2.5.1.90), encoded by WP_187432160.1.
- 1,4-Dihydroxy-2-naphthoate + H+ + All-trans-Octaprenyl diphosphate → 2-Demethylmenaquinol 8 + CO2 + Diphosphate in the cytosol. 1,4-dihydroxy-2-naphthoate octaprenyltransferase (EC 2.5.1.74), no gene assigned.
- 2-Demethylmenaquinol 8 + S-Adenosyl-L-methionine → S-Adenosyl-L-homocysteine + H+ + Menaquinol 8 in the cytosol. S-adenosylmethione:2-demthylmenaquinole methyltransferase (menaquinone 8) (EC 2.1.1.163), encoded by WP_187431714.1.
- 4-Hydroxybenzoate + All-trans-Octaprenyl diphosphate → 3-Octaprenyl-4-hydroxybenzoate + Diphosphate in the cytosol. Hydroxybenzoate octaprenyltransferase (EC 2.5.1.39), encoded by WP_187431044.1.
- 3-Octaprenyl-4-hydroxybenzoate + H+ → 2-Octaprenylphenol + CO2 in the cytosol. Octaprenyl-hydroxybenzoate decarboxylase (EC 4.1.1.98), no gene assigned.
- 2-Octaprenylphenol + 0.5 O2 → 2-Octaprenyl-6-hydroxyphenol in the cytosol. 2-Octaprenylphenol hydroxylase, encoded by WP_187431713.1.
- Farnesyl diphosphate + 8 Isopentenyl diphosphate → 8 Diphosphate + Undecaprenyl diphosphate in the cytosol. Undecaprenyl diphosphate synthase (EC 2.5.1, 2.5.1.31, 2.5.1.), encoded by WP_187430118.1.
- Isopentenyl diphosphate ⇌ Dimethylallyl diphosphate in the cytosol. Isopentenyl-diphosphate D-isomerase (EC 5.3.3.2), encoded by WP_187428115.1.
- H+ + 1-hydroxy-2-methyl-2-(E)-butenyl 4-diphosphate + NADH → H2O + Isopentenyl diphosphate + NAD+ in the cytosol. 1-hydroxy-2-methyl-2-(E)-butenyl 4-diphosphate reductase (ipdp) (EC 1.17.1.2), encoded by WP_187429070.1 or WP_187429415.1.
- 2-C-methyl-D-erythritol 2,4-cyclodiphosphate + 2 Flavodoxin reduced + H+ → 2 Flavodoxin semi oxidized + 1-hydroxy-2-methyl-2-(E)-butenyl 4-diphosphate + H2O in the cytosol. 2C-methyl-D-erythritol 2,4 cyclodiphosphate dehydratase, encoded by WP_187431607.1.
- 1-deoxy-D-xylulose 5-phosphate + NAD+ + O-Phospho-4-hydroxy-L-threonine → CO2 + H+ + 2 H2O + NADH + Pyridoxine 5'-phosphate + Phosphate in the cytosol. Pyridoxine 5'-phosphate synthase, encoded by WP_187430381.1 or (WP_187429075.1 and WP_187430381.1).
- O2 + Pyridoxine 5'-phosphate → Hydrogen peroxide + Pyridoxal 5'-phosphate in the cytosol. Pyridoxine 5'-phosphate oxidase (EC 1.4.3.5), encoded by WP_187429946.1.
- D-Alanine + Pyridoxal 5'-phosphate → Pyridoxamine 5'-phosphate + Pyruvate in the cytosol. D-alanine transaminase, encoded by WP_187428005.1.
- H2O + Pyridoxamine 5'-phosphate → Phosphate + Pyridoxamine in the cytosol. Hypothetical enyme (EC 3.1.3.74), encoded by WP_187431654.1.
- H2O + O2 + Pyridoxamine 5'-phosphate → Hydrogen peroxide + Ammonium + Pyridoxal 5'-phosphate in the cytosol. Pyridoxamine 5'-phosphate oxidase (EC 1.4.3.5), encoded by WP_187429946.1.
- L-Alanine + Pyridoxal 5'-phosphate → Pyridoxamine 5'-phosphate + Pyruvate in the cytosol. Alanine transaminase, encoded by WP_187428005.1.
- H2O + Pyridoxal 5'-phosphate → Phosphate + Pyridoxal in the cytosol. Pyridoxal 5-phosphate phosphatase (EC 3.1.3.74), encoded by WP_187431654.1.
- ATP + Pyridoxal → ADP + H+ + Pyridoxal 5'-phosphate in the cytosol. Pyridoxal kinase (EC 2.7.1.35), no gene assigned.
- H2O + Pyridoxine 5'-phosphate → Phosphate + Pyridoxine in the cytosol. Pyridoxine 5-phosphate phosphatase (EC 3.1.3.74), encoded by WP_187431654.1.
- ATP + L-Cysteine + 1-deoxy-D-xylulose 5-phosphate + L-Tyrosine → 4-Methyl-5-(2-phosphoethyl)-thiazole + L-Alanine + AMP + CO2 + H+ + H2O + Diphosphate + 4-Hydroxy-benzyl alcohol in the cytosol. Thiazole phosphate synthesis, encoded by WP_187429046.1 or WP_187429357.1 or WP_187430176.1.
- 2-Methyl-4-amino-5-hydroxymethylpyrimidine diphosphate + 4-Methyl-5-(2-phosphoethyl)-thiazole + H+ → Diphosphate + Thiamin monophosphate in the cytosol. Thiamine-phosphate diphosphorylase (EC 2.5.1.3), encoded by WP_187430619.1.
- ATP + Thiamin monophosphate → ADP + Thiamine diphosphate in the cytosol. Thiamine-phosphate kinase (EC 2.7.4.16), no gene assigned.
- ATP + Dehydroglycine + 1-deoxy-D-xylulose 5-phosphate + H+ + IscS with bound sulfur + NADPH → 4-Methyl-5-(2-phosphoethyl)-thiazole + AMP + CO2 + 2 H2O + IscS sulfur acceptor protein + NADP+ + Diphosphate in the cytosol. Thiazole phosphate synthesis, encoded by WP_187430176.1 or (WP_187428956.1 and WP_187430176.1) or (WP_187428956.1 and WP_187430649.1).
- L-Cysteine + IscS sulfur acceptor protein → L-Alanine + IscS with bound sulfur in the cytosol. ISC Cysteine desulfuration, encoded by WP_187430176.1 or WP_187430649.1.
- [2Fe-1S] desulfurated iron-sulfur cluster + IscS with bound sulfur + IscU scaffold protein → 4 H+ + IscS sulfur acceptor protein + IscU with bound [2Fe-2S] cluster in the cytosol. ISC [2Fe-2S] regeneration, encoded by WP_187430176.1 or WP_187430649.1.
- FADH2 + 2 Fe2+ + 2 IscS with bound sulfur + IscU with bound [2Fe-2S] cluster → FAD + 6 H+ + 2 IscS sulfur acceptor protein + IscU with two bound [2Fe-2S] clusters in the cytosol. ISC [2Fe-2S] Synthesis II, encoded by WP_187430176.1 or WP_187430649.1.
- FADH2 + 2 H+ + IscU with two bound [2Fe-2S] clusters → FAD + IscU with bound [4Fe-4S] cluster in the cytosol. ISC [4Fe-4S] Reduction, encoded by WP_187430176.1 or WP_187430649.1.
- 4 H+ + IscU with bound [4Fe-4S] cluster → [4Fe-4S] iron-sulfur cluster + IscU scaffold protein in the cytosol. ISC [4Fe-4S] Transfer, encoded by WP_187430176.1 or WP_187430426.1 or WP_187430649.1.
- [4Fe-4S] iron-sulfur cluster + 2 S-Adenosyl-L-methionine + H+ + NAD+ + Octanoate (protein bound) → [2Fe-2S] iron-sulfur cluster + 2 5'-Deoxyadenosine + 2 Fe2+ + Lipoate (protein bound) + 2 L-Methionine + NADH in the cytosol. Lipoate synthase, encoded by WP_187431881.1.
- [2Fe-2S] iron-sulfur cluster + S-Adenosyl-L-methionine + Dethiobiotin → [2Fe-1S] desulfurated iron-sulfur cluster + Biotin + 5'-Deoxyadenosine + H+ + L-Methionine in the cytosol. Biotin synthase, no gene assigned.
- [2Fe-1S] desulfurated iron-sulfur cluster + ATP + H2O + SufBCD scaffold complex + SufSE with bound sulfur → ADP + 5 H+ + Phosphate + SufBCD with bound [2Fe-2S] cluster + SufSE sulfur acceptor complex in the cytosol. SUF [2Fe-2S] regeneration, encoded by (WP_187430108.1 and WP_187430651.1 and WP_187430652.1) or (WP_187430108.1 and WP_187430651.1 and WP_187430652.1 and WP_187430655.1) or (WP_187430108.1 and WP_187430651.1 and WP_187430652.1 and WP_187430663.1) or (WP_187430108.1 and WP_187430651.1 and WP_187430652.1 and WP_187430655.1 and WP_187430663.1).
- ATP + FADH2 + 2 Fe2+ + H2O + SufBCD with bound [2Fe-2S] cluster + 2 SufSE with bound sulfur → ADP + FAD + 7 H+ + Phosphate + SufBCD with two bound [2Fe-2S] clusters + 2 SufSE sulfur acceptor complex in the cytosol. SUF [2Fe-2S] Synthesis II, encoded by (WP_187430108.1 and WP_187430651.1 and WP_187430652.1) or (WP_187430108.1 and WP_187430651.1 and WP_187430652.1 and WP_187430655.1) or (WP_187430108.1 and WP_187430651.1 and WP_187430652.1 and WP_187430663.1) or (WP_187430108.1 and WP_187430651.1 and WP_187430652.1 and WP_187430655.1 and WP_187430663.1).
- FADH2 + 2 H+ + SufBCD with two bound [2Fe-2S] clusters → FAD + SufBCD with bound [4Fe-4S] cluster in the cytosol. SUF [4Fe-4S] Reduction, encoded by (WP_187430651.1 and WP_187430652.1) or (WP_187430651.1 and WP_187430652.1 and WP_187430663.1).
- 4 H+ + SufBCD with bound [4Fe-4S] cluster → [4Fe-4S] iron-sulfur cluster + SufBCD scaffold complex in the cytosol. SUF [4Fe-4S] Transfer, encoded by WP_187430426.1 and WP_187430651.1 and WP_187430652.1 and WP_187430663.1.
- L-Cysteine + SufSE sulfur acceptor complex → L-Alanine + SufSE with bound sulfur in the cytosol. SUF Cysteine desulfuration, encoded by WP_187430108.1 or (WP_187430108.1 and WP_187430655.1).
- 4 H+ + SufBCD with bound [2Fe-2S] cluster → [2Fe-2S] iron-sulfur cluster + SufBCD scaffold complex in the cytosol. SUF [2Fe-2S] Transfer, encoded by WP_187430426.1 and WP_187430651.1 and WP_187430652.1 and WP_187430663.1.
- Dethiobiotin + 2 Sulfur ⇌ Biotin + Hydrogen sulfide in the cytosol. Biotin synthase (EC 2.8.1.6), no gene assigned.
- 5'-Deoxyadenosine + H2O → 5'-deoxyribose + Adenine in the cytosol. 5'-deoxyadenosine nuclosidase, no gene assigned.
- Fe2+ + Protoporphyrin → 2 H+ + Protoheme in the cytosol. Ferrochelatase (EC 4.99.1.1), encoded by WP_187428446.1.
- Fe2+ + Sirohydrochlorin → 3 H+ + Siroheme in the cytosol. Sirohydrochlorin ferrochelatase (EC 4.99.1.4), encoded by WP_187428084.1 or WP_187428948.1 or WP_187430418.1 or WP_187431283.1.
- 4 H+ + IscU with bound [2Fe-2S] cluster → [2Fe-2S] iron-sulfur cluster + IscU scaffold protein in the cytosol. ISC [2Fe-2S] Transfer, encoded by WP_187430176.1 or WP_187430426.1 or WP_187430649.1.
- IscS with bound sulfur + MoaD Protein with bound AMP + NADH → AMP + IscS sulfur acceptor protein + MoaD Protein with thiocarboxylate + NAD+ in the cytosol. MoaD sulfuration (nadh, assumed), encoded by WP_187430176.1 or WP_187430649.1 or (WP_187430176.1 and WP_187431048.1).
- Cyclic pyranopterin monophosphate + Cu2+ + 2 MoaD Protein with thiocarboxylate → 5 H+ + 2 MoaD Protein with carboxylate + Molybdopterin in the cytosol. Molybdopterin synthase, encoded by WP_187431047.1 and WP_187431048.1.
- ATP + H+ + MoaD Protein with carboxylate → MoaD Protein with bound AMP + Diphosphate in the cytosol. Molybdopterin synthase sulfurylase, no gene assigned.
- ATP + H+ + Molybdopterin → Adenylated molybdopterin + Diphosphate in the cytosol. Molybdopterin adenylyltransferase (EC 2.7.7.75), encoded by WP_187431325.1.
- Molybdenum cofactor + Adenylated molybdopterin → AMP + Bis-molybdenum cofactor + Cu2+ in the cytosol. Bis-molybdenum cofactor synthase, encoded by WP_187429920.1 or WP_187431346.1.
- Bis-molybdenum cofactor + GTP + H+ → Bis-molybdopterin mono-guanine dinucleotide + Diphosphate in the cytosol. Bis-molybdopterin guanine dinucleotide synthase (single GDP), encoded by WP_187431312.1 or WP_187431313.1 or WP_187431314.1 or (WP_187431312.1 and WP_187431313.1).
- Bis-molybdopterin mono-guanine dinucleotide + GTP + H+ → Bis-molybdopterin guanine dinucleotide + Diphosphate in the cytosol. Bis-molybdopterin guanine dinucleotide synthase, encoded by WP_187431312.1 or WP_187431313.1 or WP_187431314.1 or (WP_187431312.1 and WP_187431313.1).
- 2 H+ + Molybdate + Adenylated molybdopterin → AMP + Cu2+ + H2O + Molybdenum cofactor in the cytosol. Molybdenum cofactor synthase, encoded by WP_187429920.1 or WP_187431346.1.
- ATP + L-Cysteine + L-Glutamate → ADP + Gamma-L-Glutamyl-L-cysteine + H+ + Phosphate in the cytosol. Gamma-glutamylcysteine synthetase (EC 6.3.2.2), no gene assigned.
- ATP + Gamma-L-Glutamyl-L-cysteine + Glycine → ADP + Reduced glutathione + H+ + Phosphate in the cytosol. Glutathione synthetase (EC 6.3.2.3), encoded by WP_187428950.1.
- Formaldehyde + Reduced glutathione ⇌ Hydroxymethylglutathione in the cytosol. Formaldehyde glutathione ligase (spontaneous) (EC 4.4.1.22), spontaneous (no gene).
- Hydroxymethylglutathione + NAD+ ⇌ S-Formylglutathione + H+ + NADH in the cytosol. Formaldehyde dehydrogenase (EC 1.1.1, 1.1.1.284), encoded by WP_187429572.1.
- S-Formylglutathione + H2O → Formate + Reduced glutathione + H+ in the cytosol. S-Formylglutathione hydralase (EC 3.1.2.12), encoded by WP_187429325.1 or WP_187430831.1.
- Oxidized glutathione + H+ + NADPH ⇌ 2 Reduced glutathione + NADP+ in the cytosol. Glutathione oxidoreductase (EC 1.8.1.7), encoded by WP_187430228.1.
- ATP + L-Glutamate + TRNA (Glu) → AMP + L-Glutamyl-tRNA(Glu) + Diphosphate in the cytosol. Glutamyl-tRNA synthetase (EC 6.1.1.24), encoded by WP_187428976.1 or WP_187429917.1.
- L-Glutamyl-tRNA(Glu) + H+ + NADPH → L-Glutamate 1-semialdehyde + NADP+ + TRNA (Glu) in the cytosol. Glutamyl-tRNA reductase (EC 1.2.1.70), no gene assigned.
- L-Glutamate 1-semialdehyde ⇌ 5-Amino-4-oxopentanoate in the cytosol. Glutamate-1-semialdehyde aminotransferase (EC 5.4.3.8), no gene assigned.
- 2 5-Amino-4-oxopentanoate → H+ + 2 H2O + Porphobilinogen in the cytosol. Porphobilinogen synthase (EC 4.2.1.24), encoded by WP_187430657.1.
- H2O + 4 Porphobilinogen → Hydroxymethylbilane + 4 Ammonium in the cytosol. Hydroxymethylbilane synthase (EC 4.3.1.8), encoded by WP_187430562.1.
- Hydroxymethylbilane → H2O + Uroporphyrinogen III in the cytosol. Uroporphyrinogen-III synthase (EC 4.2.1.75), encoded by WP_187431283.1.
- 2 S-Adenosyl-L-methionine + Uroporphyrinogen III → 2 S-Adenosyl-L-homocysteine + Dihydrosirohydrochlorin + H+ in the cytosol. Uroporphyrinogen methyltransferase (EC 2.1.1.107), encoded by WP_187428084.1 or WP_187428948.1 or WP_187430418.1 or WP_187431283.1.
- Dihydrosirohydrochlorin + NAD+ → H+ + NADH + Sirohydrochlorin in the cytosol. Sirohydrochlorin dehydrogenase (NAD) (EC 1.3.1.76), encoded by WP_187428084.1 or WP_187428948.1 or WP_187430418.1 or WP_187431283.1.
- Dihydrosirohydrochlorin + NAD+ → H+ + NADH + Sirohydrochlorin 2 in the cytosol. SHCHD3, encoded by WP_187428948.1.
- 4 H+ + Uroporphyrinogen III → 4 CO2 + Coproporphyrinogen III in the cytosol. Uroporphyrinogen decarboxylase (uroporphyrinogen III) (EC 4.1.1.37), encoded by WP_187430561.1.
- Coproporphyrinogen III + 2 H+ + O2 → 2 CO2 + 2 H2O + Protoporphyrinogen IX in the cytosol. Coproporphyrinogen oxidase (O2 required) (EC 1.3.3.3), encoded by WP_187428469.1 or WP_187429369.1 or WP_187430563.1.
- 1.5 O2 + Protoporphyrinogen IX → 3 H2O + Protoporphyrin in the cytosol. Protoporphyrinogen oxidase (aerobic) (EC 1.3.3.4), encoded by WP_187428474.1 or WP_187430432.1 or WP_187431114.1.
- 3 Fumarate + Protoporphyrinogen IX → Protoporphyrin + 3 Succinate in the cytosol. Protoporphyrinogen oxidase (anaerobic) (EC 1.3.3.4), encoded by WP_187431114.1.
- 2 S-Adenosyl-L-methionine + Coproporphyrinogen III → 2 CO2 + 2 5'-Deoxyadenosine + 2 L-Methionine + Protoporphyrinogen IX in the cytosol. Oxygen Independent coproporphyrinogen-III oxidase (EC 1.3.99.22), encoded by WP_187428469.1 or WP_187429369.1 or WP_187430602.1.
- L-Glutamate + 2-Oxo-3-hydroxy-4-phosphobutanoate ⇌ 2-Oxoglutarate + O-Phospho-4-hydroxy-L-threonine in the cytosol. O-Phospho-4-hydroxy-L-threonine:2-oxoglutarate aminotransferase (EC 2.6.1.52), no gene assigned.
- H2O + O-Phospho-4-hydroxy-L-threonine → 4-Hydroxy-L-threonine + Phosphate in the cytosol. 4-Hydroxy-L-threonine synthase (EC 4.2.3.1), encoded by WP_187429958.1.
- 4-Hydroxy-L-threonine + ATP → ADP + H+ + O-Phospho-4-hydroxy-L-threonine in the cytosol. 4-Hydroxy-L-threonine kinase (EC 2.7.1), no gene assigned.
- 2-Demethylmenaquinone 8 + S-Adenosyl-L-methionine → S-Adenosyl-L-homocysteine + H+ + Menaquinone 8 in the cytosol. S-adenosylmethione:2-demethylmenaquinone methyltransferase, encoded by WP_187430354.1 or WP_187431714.1.
- 5-amino-1-(5-phospho-D-ribosyl)imidazole + H2O + NAD+ → 4-Amino-2-methyl-5-phosphomethylpyrimidine + 2 Formate + 3 H+ + NADH in the cytosol. 4-amino-2-methyl-5-phosphomethylpyrimidine synthetase, no gene assigned.
- 4-Amino-2-methyl-5-phosphomethylpyrimidine + ATP → 2-Methyl-4-amino-5-hydroxymethylpyrimidine diphosphate + ADP in the cytosol. Phosphomethylpyrimidine kinase (EC 2.7.4.7), no gene assigned.
- GTP + H2O → Cyclic pyranopterin monophosphate + Diphosphate in the cytosol. Cyclic pyranopterin monophosphate synthase (EC 4.1.99.18), encoded by WP_187428766.1 and WP_187429921.1.
- D-Ribulose 5-phosphate → 3,4-dihydroxy-2-butanone 4-phosphate + Formate + H+ in the cytosol. 3,4-Dihydroxy-2-butanone-4-phosphate synthase (EC 4.1.99.12), encoded by WP_187429613.1 or WP_187431781.1.
- 4-(1-D-Ribitylamino)-5-aminouracil + 3,4-dihydroxy-2-butanone 4-phosphate → 6,7-Dimethyl-8-(1-D-ribityl)lumazine + 2 H2O + Phosphate in the cytosol. Riboflavin synthase (EC 2.5.1.78), encoded by WP_187429146.1 or WP_187429614.1.
- 2 6,7-Dimethyl-8-(1-D-ribityl)lumazine → 4-(1-D-Ribitylamino)-5-aminouracil + Riboflavin in the cytosol. Riboflavin synthase (EC 2.5.1.9), encoded by WP_187429146.1 or WP_187429612.1 or WP_187429614.1.
- ATP + Riboflavin → ADP + FMN + H+ in the cytosol. Riboflavin kinase (EC 2.7.1.26), encoded by WP_187428296.1 or WP_187430668.1.
- ATP + FMN + H+ → FAD + Diphosphate in the cytosol. FMN adenylyltransferase (EC 2.7.7.2), encoded by WP_187428296.1.
- FMN + H+ + NADH → Reduced FMN + NAD+ in the cytosol. FMN reductase (EC 1.5.1.42), encoded by WP_187428558.1.
- H+ + O-Succinylbenzoyl-CoA → 1,4-dihydroxy-2-napthoyl-CoA + H2O in the cytosol. 1,4-dihydroxy-2-napthoyl-CoA synthase, no gene assigned.
- 1,4-dihydroxy-2-napthoyl-CoA + H2O → CoA + 1,4-Dihydroxy-2-naphthoate + H+ in the cytosol. 1,4-dihydroxy-2-napthoyl-CoA thioesterase, encoded by WP_187430027.1.
- ATP + 1-deoxy-D-xylulose → ADP + 1-deoxy-D-xylulose 5-phosphate + H+ in the cytosol. 1-Deoxy-D-xylulose kinase (EC 2.7.1), encoded by WP_187428819.1.
- D-Erythrose 4-phosphate + H2O + NAD+ ⇌ 4-Phospho-D-erythronate + 2 H+ + NADH in the cytosol. Erythrose 4-phosphate dehydrogenase (EC 1.2.1.72), encoded by WP_187428835.1.
- 4-Phospho-D-erythronate + NAD+ ⇌ H+ + NADH + 2-Oxo-3-hydroxy-4-phosphobutanoate in the cytosol. Erythronate 4-phosphate (4per) dehydrogenase (EC 1.1.1.290), no gene assigned.
- ATP + GDP → AMP + H+ + Guanosine 3',5'-bis(diphosphate) in the cytosol. GDP diphosphokinase (EC 2.7.6.5), encoded by WP_187429073.1.
- H2O + Guanosine 3',5'-bis(diphosphate) → GDP + Diphosphate in the cytosol. Guanosine-3',5'-bis(diphosphate) 3'-diphosphatase (EC 3.1.7.2), encoded by WP_187429073.1.
- GTP + H2O → 2-Amino-4-hydroxy-6-(erythro-1,2,3-trihydroxypropyl)dihydropteridine triphosphate + Formate + H+ in the cytosol. GTP cyclohydrolase I (EC 3.5.4.16), encoded by WP_187431154.1.
- 2-Amino-4-hydroxy-6-(erythro-1,2,3-trihydroxypropyl)dihydropteridine triphosphate + H2O → Dihydroneopterin monophosphate + H+ + Diphosphate in the cytosol. Dihydroneopterin triphosphate pyrophosphatase (EC 3.6.1.67), encoded by WP_187428434.1 or WP_187428456.1 or WP_187428579.1 or WP_187429350.1 or WP_187430601.1.
- Dihydroneopterin monophosphate + H2O → Dihydroneopterin + Phosphate in the cytosol. Dihydroneopterin monophosphate dephosphorylase (EC 3.6.1.-), encoded by WP_187428579.1 or WP_187429350.1 or WP_187430601.1.
- Dihydroneopterin ⇌ 6-hydroxymethyl dihydropterin + Glycolaldehyde in the cytosol. Dihydroneopterin aldolase reversible (EC 4.1.2.25), encoded by WP_187430003.1 or WP_187431162.1.
- 6-hydroxymethyl dihydropterin + ATP → 6-hydroxymethyl-dihydropterin pyrophosphate + AMP + H+ in the cytosol. 6-hydroxymethyl-dihydropterin pyrophosphokinase (EC 2.7.6.3), encoded by WP_187429162.1.
- GTP + 3 H2O → 2,5-Diamino-6-(ribosylamino)-4-(3H)-pyrimidinone 5'-phosphate + Formate + 2 H+ + Diphosphate in the cytosol. GTP cyclohydrolase II (25drapp) (EC 3.5.4.25), encoded by WP_187429613.1 or WP_187431781.1.
- 2,5-Diamino-6-(ribosylamino)-4-(3H)-pyrimidinone 5'-phosphate + H+ + H2O → 5-Amino-6-(5'-phosphoribosylamino)uracil + Ammonium in the cytosol. Diaminohydroxyphosphoribosylaminopryrimidine deaminase (25drapp) (EC 3.5.4.26), encoded by WP_187429672.1.
- 5-Amino-6-(5'-phosphoribosylamino)uracil + H+ + NADPH → 5-Amino-6-(5'-phosphoribitylamino)uracil + NADP+ in the cytosol. 5-amino-6-(5-phosphoribosylamino)uracil reductase (EC 1.1.1.193), encoded by WP_187429614.1 or WP_187429672.1.
- 5-Amino-6-(5'-phosphoribitylamino)uracil + H2O → 4-(1-D-Ribitylamino)-5-aminouracil + Phosphate in the cytosol. Pyrimidine phosphatase (EC 3.1.3.-), encoded by WP_187429614.1.
- ATP + GTP → AMP + Guanosine 3'-diphosphate 5'-triphosphate + H+ in the cytosol. GTP diphosphokinase (EC 2.7.6.5), encoded by WP_187429073.1.
- Guanosine 3'-diphosphate 5'-triphosphate + H2O → GTP + Diphosphate in the cytosol. Guanosine 3'-diphosphate 5'-triphosphate 3'-diphosphatase (EC 3.1.7.2), encoded by WP_187429073.1.
- Guanosine 3'-diphosphate 5'-triphosphate + H2O → H+ + Phosphate + Guanosine 3',5'-bis(diphosphate) in the cytosol. Guanosine-5'-triphosphate,3'-diphosphate diphosphatase (EC 3.6.1.40), encoded by WP_187430981.1.
- Chorismate ⇌ Isochorismate in the cytosol. Isochorismate synthase (EC 5.4.4.2), no gene assigned.
- H2O + Isochorismate → 2,3-Dihydro-2,3-dihydroxybenzoate + Pyruvate in the cytosol. Isochorismatase (EC 3.3.2.1), no gene assigned.
- 2,3-Dihydro-2,3-dihydroxybenzoate + NAD+ ⇌ 2,3-Dihydroxybenzoate + H+ + NADH in the cytosol. 2,3-dihydro-2,3-dihydroxybenzoate dehydrogenase (EC 1.3.1.28), encoded by WP_187430505.1 or WP_187430564.1.
- 2,3-Dihydroxybenzoate + ATP + H+ → (2,3-Dihydroxybenzoyl)adenylate + Diphosphate in the cytosol. 2,3-dihydroxybenzoate adenylate synthase (EC 2.7.7.58), no gene assigned.
- 3 (2,3-Dihydroxybenzoyl)adenylate + 3 L-seryl-AMP → 6 AMP + Enterochelin + 6 H+ in the cytosol. Enterochelin synthase, no gene assigned.
- H+ + Octanoyl-ACP (n-C8:0ACP) → Acyl carrier protein + Octanoate (protein bound) in the cytosol. Lipoyl(octanoyl) transferase, encoded by WP_187431181.1.
- 3-Methyl-2-oxobutanoate + H2O + 5,10-Methylenetetrahydrofolate → 2-Dehydropantoate + 5,6,7,8-Tetrahydrofolate in the cytosol. 3-methyl-2-oxobutanoate hydroxymethyltransferase (EC 2.1.2.11), no gene assigned.
- 2-Dehydropantoate + H+ + NADPH → NADP+ + (R)-Pantoate in the cytosol. 2-dehydropantoate 2-reductase (EC 1.1.1.169), encoded by WP_187429708.1 or WP_187431166.1.
- Beta-Alanine + ATP + (R)-Pantoate → AMP + H+ + (R)-Pantothenate + Diphosphate in the cytosol. Pantothenate synthase (EC 6.3.2.1), no gene assigned.
- ATP + (R)-Pantothenate → D-4'-Phosphopantothenate + ADP + H+ in the cytosol. Pantothenate kinase (EC 2.7.1.33), encoded by WP_187428653.1.
- D-4'-Phosphopantothenate + CTP + L-Cysteine → N-((R)-4-Phosphopantothenoyl)-L-cysteine + CMP + H+ + Diphosphate in the cytosol. Phosphopantothenate-cysteine ligase (EC 6.3.2.5), encoded by WP_187429032.1.
- N-((R)-4-Phosphopantothenoyl)-L-cysteine + H+ → CO2 + Pantetheine 4'-phosphate in the cytosol. Phosphopantothenoylcysteine decarboxylase (EC 4.1.1.36), encoded by WP_187429032.1.
- ATP + H+ + Pantetheine 4'-phosphate → Dephospho-CoA + Diphosphate in the cytosol. Pantetheine-phosphate adenylyltransferase (EC 2.7.7.3), encoded by WP_187429663.1.
- ATP + Dephospho-CoA → ADP + CoA + H+ in the cytosol. Dephospho-CoA kinase (EC 2.7.1.24), encoded by WP_187428477.1.
- H2O + NAD+ → AMP + 2 H+ + NMN in the cytosol. NAD diphosphatase (EC 3.6.1.9), encoded by WP_187430117.1 or WP_187430585.1.
- ATP + H+ + NMN → NAD+ + Diphosphate in the cytosol. Nicotinamide-nucleotide adenylyltransferase (EC 2.7.7.18), encoded by WP_187431029.1.
- ATP + NAD+ → ADP + H+ + NADP+ in the cytosol. NAD kinase (EC 2.7.1.23), encoded by WP_187429476.1.
- ATP + Deamino-NAD+ + Ammonium → AMP + H+ + NAD+ + Diphosphate in the cytosol. NAD synthase (nh3) (EC 6.3.1.5), encoded by WP_187428973.1.
- H2O + Nicotinamide → Nicotinate + Ammonium in the cytosol. Nicotinamidase (EC 3.5.1.19), encoded by WP_187428396.1.
- ATP + H2O + Nicotinate + 5-Phospho-alpha-D-ribose 1-diphosphate → ADP + Nicotinate D-ribonucleotide + Phosphate + Diphosphate in the cytosol. Nicotinic acid mononucleotide pyrophosphorylase (EC 6.3.4.21), encoded by WP_187428397.1.
- ATP + H+ + L-Serine ⇌ Diphosphate + L-seryl-AMP in the cytosol. (L-seryl)adenylate synthase, encoded by WP_187430610.1.
- ATP + Thiamin → ADP + H+ + Thiamin monophosphate in the cytosol. Thiamine kinase (EC 2.7.1.89), no gene assigned.
- S-Adenosyl-L-methionine + NADPH + L-Tyrosine → P-Cresol + 5'-Deoxyadenosine + Dehydroglycine + H+ + L-Methionine + NADP+ in the cytosol. Tyrosine lyase (EC 4.1.99.19), no gene assigned.
- →. L-aspartate oxidase (EC 4.1.3.40, 2.4.2.19, 2.5.1.72), no gene assigned.

Genes: WP_187429958.1, WP_187429077.1, WP_187429277.1, WP_187429293.1, WP_187429924.1, WP_187428005.1, WP_187431714.1, WP_187430354.1, WP_187429614.1, WP_187429672.1, WP_187429920.1, WP_187431346.1, WP_187431312.1, WP_187431313.1, WP_187431314.1, WP_187432159.1, WP_187428766.1, WP_187429921.1, WP_187428469.1, WP_187429369.1, WP_187430563.1, WP_187430602.1, WP_187429613.1, WP_187431781.1, WP_187430505.1, WP_187430564.1, WP_187429318.1, WP_187431163.1, WP_187430027.1, WP_187430003.1, WP_187431162.1, WP_187429133.1, WP_187429528.1, WP_187432160.1, WP_187429070.1, WP_187429415.1, WP_187428579.1, WP_187429350.1, WP_187430601.1, WP_187428434.1, WP_187428456.1, WP_187428477.1, WP_187429708.1, WP_187431166.1, WP_187430056.1, WP_187429132.1, WP_187429536.1, WP_187428819.1, WP_187428835.1, WP_187429572.1, WP_187428446.1, WP_187428296.1, WP_187428558.1, WP_187429073.1, WP_187428976.1, WP_187429917.1, WP_187428142.1, WP_187430228.1, WP_187428950.1, WP_187431154.1, WP_187430981.1, WP_187431044.1, WP_187429962.1, WP_187430562.1, WP_187429162.1, WP_187431654.1, WP_187430176.1, WP_187430649.1, WP_187430426.1, WP_187428115.1, WP_187431181.1, WP_187431881.1, WP_187431607.1, WP_187431874.1, WP_187431873.1, WP_187431048.1, WP_187431325.1, WP_187431047.1, WP_187430117.1, WP_187430585.1, WP_187429476.1, WP_187428973.1, WP_187428397.1, WP_187431029.1, WP_187428396.1, WP_187431713.1, WP_187429946.1, WP_187430381.1, WP_187429075.1, WP_187428653.1, WP_187430657.1, WP_187429032.1, WP_187428474.1, WP_187430432.1, WP_187431114.1, WP_187429663.1, WP_187430668.1, WP_187429146.1, WP_187429612.1, WP_187430108.1, WP_187430651.1, WP_187430652.1, WP_187430655.1, WP_187430663.1, WP_187430610.1, WP_187429325.1, WP_187430831.1, WP_187428084.1, WP_187428948.1, WP_187430418.1, WP_187431283.1, WP_187429046.1, WP_187429357.1, WP_187428956.1, WP_187430619.1, WP_187430118.1, WP_187430561.1